output_orthofinder_from_IAI1 (PaulineGHG/aucomana), a genome-scale metabolic model of an organism or community that the file does not name: subsystems with one or two reactions (part 4 of 6)

PWY0-1601
1. lysine decarboxylase 2, constitutive (LYSDECARBOX-RXN)
   L-lysine + H+ => cadaverine + CO2  (cytosol)
   Genes: (c5140) or (c0224)

L-lysine degradation I
1. lysine decarboxylase 2, constitutive (LYSDECARBOX-RXN)
   L-lysine + H+ => cadaverine + CO2  (cytosol)
   Genes: (c5140) or (c0224)

desferrioxamine E biosynthesis
1. lysine decarboxylase 2, constitutive (LYSDECARBOX-RXN)
   L-lysine + H+ => cadaverine + CO2  (cytosol)
   Genes: (c5140) or (c0224)

bisucaberin biosynthesis
1. lysine decarboxylase 2, constitutive (LYSDECARBOX-RXN)
   L-lysine + H+ => cadaverine + CO2  (cytosol)
   Genes: (c5140) or (c0224)

L-lysine degradation X
1. lysine decarboxylase 2, constitutive (LYSDECARBOX-RXN)
   L-lysine + H+ => cadaverine + CO2  (cytosol)
   Genes: (c5140) or (c0224)

desferrioxamine B biosynthesis
1. lysine decarboxylase 2, constitutive (LYSDECARBOX-RXN)
   L-lysine + H+ => cadaverine + CO2  (cytosol)
   Genes: (c5140) or (c0224)

aminopropylcadaverine biosynthesis
1. lysine decarboxylase 2, constitutive (LYSDECARBOX-RXN)
   L-lysine + H+ => cadaverine + CO2  (cytosol)
   Genes: (c5140) or (c0224)

lupanine biosynthesis
1. lysine decarboxylase 2, constitutive (LYSDECARBOX-RXN)
   L-lysine + H+ => cadaverine + CO2  (cytosol)
   Genes: (c5140) or (c0224)

mupirocin biosynthesis
1. malonyl-CoA-[acyl-carrier-protein] transacylase (MALONYL-COA-ACP-TRANSACYL-RXN)
   malonyl-CoA + a soluble [acyl-carrier protein] => coenzyme A + a malonyl-[acp]  (cytosol)
   Genes: c1361

fatty acid biosynthesis (plant mitochondria)
1. malonyl-CoA-[acyl-carrier-protein] transacylase (MALONYL-COA-ACP-TRANSACYL-RXN)
   malonyl-CoA + a soluble [acyl-carrier protein] => coenzyme A + a malonyl-[acp]  (cytosol)
   Genes: c1361

fatty acid biosynthesis initiation I
1. putative semialdehyde dehydrogenase (RXN0-5055)
   acetyl-CoA + a [carboxyl-carrier protein dimer]-N6-carboxybiotinyl-L-lysine => a [biotin carboxyl-carrier-protein dimer]-N6-biotinyl-L-lysine + malonyl-CoA  (cytosol)
   Genes: (c2861) or (c2864) or (c0223)
2. malonyl-CoA-[acyl-carrier-protein] transacylase (MALONYL-COA-ACP-TRANSACYL-RXN)
   malonyl-CoA + a soluble [acyl-carrier protein] => coenzyme A + a malonyl-[acp]  (cytosol)
   Genes: c1361

D-xylose degradation IV
1. malate synthase G (MALSYN-RXN)
   glyoxylate + acetyl-CoA + H2O => H+ + (S)-malate + coenzyme A  (cytosol)
   Genes: (c3705) or (c4971)

crotonyl-CoA/ethylmalonyl-CoA/hydroxybutyryl-CoA cycle (engineered)
1. malate synthase G (MALSYN-RXN)
   glyoxylate + acetyl-CoA + H2O => H+ + (S)-malate + coenzyme A  (cytosol)
   Genes: (c3705) or (c4971)
2. methylmalonyl-CoA mutase (METHYLMALONYL-COA-MUT-RXN)
   (R)-methylmalonyl-CoA <=> succinyl-CoA  (cytosol)
   Genes: c3498

L-arabinose degradation IV
1. malate synthase G (MALSYN-RXN)
   glyoxylate + acetyl-CoA + H2O => H+ + (S)-malate + coenzyme A  (cytosol)
   Genes: (c3705) or (c4971)

mannitol degradation I
1. mannitol-1-phosphate dehydrogenase, NAD(P)-binding (MANNPDEHYDROG-RXN)
   D-mannitol 1-phosphate + NAD+ <=> H+ + β-D-fructofuranose 6-phosphate + NADH  (cytosol)
   Genes: c4417

beta-1,4-D-mannosyl-N-acetyl-D-glucosamine degradation
1. Phosphomannomutase (PMM) (PHOSMANMUT-RXN)
   α-D-mannose 1-phosphate <=> D-mannopyranose 6-phosphate  (cytosol)
   Genes: (c2557) or (c2557)
2. mannose-6-phosphate isomerase (MANNPISOM-RXN)
   D-mannopyranose 6-phosphate <=> β-D-fructofuranose 6-phosphate  (cytosol)
   Genes: c2005

D-mannose degradation I
1. glucose-specific enzyme IIA component of PTS (TRANS-RXN-165)
   an [HPr protein]-Nπ-phospho-L-histidine [cytosol] + D-Mannose [extracellular] => D-mannopyranose 6-phosphate [cytosol] + an [HPr]-L-histidine [cytosol]
   Genes: (c2618) or (c0755) or (c4912) or (c1959) or (c2704) or (c3896) or (c2135) or (c3964) or (c3888) or (c3257) or (c4644) or (c3258) or (c2223) or (c2952) or (c1373) or (c2013) or (c0458) or (c3515) or (c3891) or (c3895) or (c1958) or (c4416) or (c2137) or (c2619) or (c4906) or (c5284) or (c2136) or (c3897) or (c5283)
2. mannose-6-phosphate isomerase (MANNPISOM-RXN)
   D-mannopyranose 6-phosphate <=> β-D-fructofuranose 6-phosphate  (cytosol)
   Genes: c2005

beta-(1,4)-mannan degradation
1. Phosphomannomutase (PMM) (PHOSMANMUT-RXN)
   α-D-mannose 1-phosphate <=> D-mannopyranose 6-phosphate  (cytosol)
   Genes: (c2557) or (c2557)
2. mannose-6-phosphate isomerase (MANNPISOM-RXN)
   D-mannopyranose 6-phosphate <=> β-D-fructofuranose 6-phosphate  (cytosol)
   Genes: c2005

1,5-anhydrofructose degradation
1. mannose-6-phosphate isomerase (MANNPISOM-RXN)
   D-mannopyranose 6-phosphate <=> β-D-fructofuranose 6-phosphate  (cytosol)
   Genes: c2005
2. glucosephosphate isomerase (PGLUCISOM-RXN)
   D-glucopyranose 6-phosphate <=> β-D-fructofuranose 6-phosphate  (cytosol)
   Genes: c4991

mannitol degradation II
1. mannose-6-phosphate isomerase (MANNPISOM-RXN)
   D-mannopyranose 6-phosphate <=> β-D-fructofuranose 6-phosphate  (cytosol)
   Genes: c2005

PWY3O-1743
1. mannose-6-phosphate isomerase (MANNPISOM-RXN)
   D-mannopyranose 6-phosphate <=> β-D-fructofuranose 6-phosphate  (cytosol)
   Genes: c2005

mannitol biosynthesis
1. mannose-6-phosphate isomerase (MANNPISOM-RXN)
   D-mannopyranose 6-phosphate <=> β-D-fructofuranose 6-phosphate  (cytosol)
   Genes: c2005

L-cysteine degradation III
1. 3-mercaptopyruvate sulfurtransferase (MERCAPYSTRANS-RXN)
   2-oxo-3-sulfanylpropanoate + a reduced thioredoxin => pyruvate + hydrogen sulfide + an oxidized thioredoxin  (cytosol)
   Genes: c3044

formate assimilation into 5,10-methylenetetrahydrofolate
1. bifunctional 5,10-methylene-tetrahydrofolate dehydrogenase and 5,10-methylene-tetrahydrofolate cyclohydrolase (METHYLENETHFDEHYDROG-NADP-RXN)
   a 5,10-methylenetetrahydrofolate + NADP+ <=> a 5,10-methenyltetrahydrofolate + NADPH  (cytosol)
   Genes: c0645
2. bifunctional 5,10-methylene-tetrahydrofolate dehydrogenase and 5,10-methylene-tetrahydrofolate cyclohydrolase (METHENYLTHFCYCLOHYDRO-RXN)
   a 5,10-methenyltetrahydrofolate + H2O <=> an N10-formyltetrahydrofolate + H+  (cytosol)
   Genes: c0645

reductive acetyl coenzyme A pathway I (homoacetogenic bacteria)
1. bifunctional 5,10-methylene-tetrahydrofolate dehydrogenase and 5,10-methylene-tetrahydrofolate cyclohydrolase (METHYLENETHFDEHYDROG-NADP-RXN)
   a 5,10-methylenetetrahydrofolate + NADP+ <=> a 5,10-methenyltetrahydrofolate + NADPH  (cytosol)
   Genes: c0645
2. bifunctional 5,10-methylene-tetrahydrofolate dehydrogenase and 5,10-methylene-tetrahydrofolate cyclohydrolase (METHENYLTHFCYCLOHYDRO-RXN)
   a 5,10-methenyltetrahydrofolate + H2O <=> an N10-formyltetrahydrofolate + H+  (cytosol)
   Genes: c0645

L-histidine degradation III
1. bifunctional 5,10-methylene-tetrahydrofolate dehydrogenase and 5,10-methylene-tetrahydrofolate cyclohydrolase (METHENYLTHFCYCLOHYDRO-RXN)
   a 5,10-methenyltetrahydrofolate + H2O <=> an N10-formyltetrahydrofolate + H+  (cytosol)
   Genes: c0645

conversion of succinate to propanoate
1. methylmalonyl-CoA mutase (METHYLMALONYL-COA-MUT-RXN)
   (R)-methylmalonyl-CoA <=> succinyl-CoA  (cytosol)
   Genes: c3498

propanoyl CoA degradation I
1. methylmalonyl-CoA mutase (METHYLMALONYL-COA-MUT-RXN)
   (R)-methylmalonyl-CoA <=> succinyl-CoA  (cytosol)
   Genes: c3498

S-methyl-5'-thioadenosine degradation IV
1. 5'-methylthioadenosine/S-adenosylhomocysteine nucleosidase (METHYLTHIOADENOSINE-NUCLEOSIDASE-RXN)
   S-methyl-5'-thioadenosine + H2O => 5-(methylsulfanyl)-D-ribose + adenine  (cytosol)
   Genes: c0195

S-methyl-5'-thioadenosine degradation I
1. 5'-methylthioadenosine/S-adenosylhomocysteine nucleosidase (METHYLTHIOADENOSINE-NUCLEOSIDASE-RXN)
   S-methyl-5'-thioadenosine + H2O => 5-(methylsulfanyl)-D-ribose + adenine  (cytosol)
   Genes: c0195

myo-inositol biosynthesis
1. inositol monophosphatase (MYO-INOSITOL-1OR-4-MONOPHOSPHATASE-RXN)
   H2O + 1D-myo-inositol 3-monophosphate => myo-inositol + phosphate  (cytosol)
   Genes: (c3059) or (c1137)

(Kdo)2-lipid A biosynthesis I
1. myristoyl-acyl carrier protein (ACP)-dependent acyltransferase (MYRISTOYLACYLTRAN-RXN)
   a myristoyl-[acp] + α-Kdo-(2->4)-α-Kdo-(2->6)-(lauroyl)-lipid IVA (E. coli) => α-D-Kdo-(2→4)-α-D-Kdo-(2→6)-lipid A (E. coli) + a soluble [acyl-carrier protein]  (cytosol)
   Genes: c2269

N-acetylglucosamine degradation II
1. N-acetyl-D-glucosamine kinase (N-ACETYLGLUCOSAMINE-KINASE-RXN)
   N-Acetyl-D-glucosamine + ATP => N-acetyl-D-glucosamine 6-phosphate + H+ + ADP  (cytosol)
   Genes: c1394

peptidoglycan biosynthesis I (meso-diaminopimelate containing)
1. UDP-N-acetylmuramoyl-L-alanyl-D-glutamyl-meso-2,6-diaminopimelyl-D-alanyl-D-alanine:undecaprenyl-phosphate transferase (PHOSNACMURPENTATRANS-RXN)
   UDP-N-acetyl-α-D-muramoyl-L-alanyl-γ-D-glutamyl-meso-2,6-diaminopimeloyl-D-alanyl-D-alanine + di-trans,octa-cis-undecaprenyl phosphate => undecaprenyldiphospho-N-acetylmuramoyl-L-alanyl-γ-D-glutamyl-meso-2,6-diaminopimeloyl-D-alanyl-D-alanine + UMP  (cytosol)
   Genes: c0105
2. UDP-N-acetyl-D-glucosamine:N-acetylmuramoyl-L-alanyl-D-glutamyl-meso-2,6-diaminopimelyl-D-alanyl-D-alanine-diphosphoundecaprenol 4-β-N-acetylglucosaminlytransferase (NACGLCTRANS-RXN)
   undecaprenyldiphospho-N-acetylmuramoyl-L-alanyl-γ-D-glutamyl-meso-2,6-diaminopimeloyl-D-alanyl-D-alanine + UDP-N-acetyl-α-D-glucosamine <=> H+ + ditrans,octacis-undecaprenyldiphospho-[(N-acetyl-β-D-glucosaminyl)-(1,4)-]-N-acetyl-α-D-muramoyl-L-alanyl-γ-D-glutamyl-meso-2,6-diaminopimeloyl-D-alanyl-D-alanine + UDP  (cytosol)
   Genes: c0108

NAD phosphorylation and transhydrogenation
1. NAD kinase (NAD-KIN-RXN)
   NAD+ + ATP => H+ + NADP+ + ADP  (cytosol)
   Genes: c3137
2. pyridine nucleotide transhydrogenase (TRANS-RXN0-277)
   NADPH [cytosol] + NAD+ [cytosol] + H+ [cytosol] <=> NADP+ [cytosol] + NADH [cytosol] + H+ [extracellular]
   Genes: (c1994) or (c1995)

mitochondrial NADPH production (yeast)
1. NAD kinase (NAD-KIN-RXN)
   NAD+ + ATP => H+ + NADP+ + ADP  (cytosol)
   Genes: c3137

NAD phosphorylation and dephosphorylation
1. NAD kinase (NAD-KIN-RXN)
   NAD+ + ATP => H+ + NADP+ + ADP  (cytosol)
   Genes: c3137
2. pyridine nucleotide transhydrogenase (TRANS-RXN0-277)
   NADPH [cytosol] + NAD+ [cytosol] + H+ [cytosol] <=> NADP+ [cytosol] + NADH [cytosol] + H+ [extracellular]
   Genes: (c1994) or (c1995)

PWY-8148
1. NAD kinase (NAD-KIN-RXN)
   NAD+ + ATP => H+ + NADP+ + ADP  (cytosol)
   Genes: c3137

aerobic respiration I (cytochrome c)
1. respiratory NADH dehydrogenase 2/cupric reductase (NADH-DEHYDROG-A-RXN)
   5 H+ [cytosol] + a ubiquinone [cytosol] + NADH [cytosol] <=> 4 H+ [extracellular] + NAD+ [cytosol] + an ubiquinol [cytosol]
   Genes: (c2826) or (c1382) or (c2822) or (c2827) or (c2824) or (c2825) or (c2828)
2. fumarate reductase (anaerobic) (SUCCINATE-DEHYDROGENASE-UBIQUINONE-RXN)
   a ubiquinone + succinate => an ubiquinol + fumarate  (cytosol)
   Genes: (c5241) or (c5242) or (c0802) or (c0801)

Fe(II) oxidation
1. respiratory NADH dehydrogenase 2/cupric reductase (NADH-DEHYDROG-A-RXN)
   5 H+ [cytosol] + a ubiquinone [cytosol] + NADH [cytosol] <=> 4 H+ [extracellular] + NAD+ [cytosol] + an ubiquinol [cytosol]
   Genes: (c2826) or (c1382) or (c2822) or (c2827) or (c2824) or (c2825) or (c2828)

NADH to cytochrome bd oxidase electron transfer I
1. respiratory NADH dehydrogenase 2/cupric reductase (NADH-DEHYDROG-A-RXN)
   5 H+ [cytosol] + a ubiquinone [cytosol] + NADH [cytosol] <=> 4 H+ [extracellular] + NAD+ [cytosol] + an ubiquinol [cytosol]
   Genes: (c2826) or (c1382) or (c2822) or (c2827) or (c2824) or (c2825) or (c2828)
2. cytochrome bd-II oxidase (RXN0-5266)
   2 an ubiquinol [cytosol] + dioxygen [cytosol] + 4 H+ [cytosol] => 2 a ubiquinone [cytosol] + 4 H+ [extracellular] + 2 H2O [cytosol]
   Genes: (c1120) or (c0812) or (c3987) or (c1119) or (c0811)

NADH to cytochrome bo oxidase electron transfer I
1. respiratory NADH dehydrogenase 2/cupric reductase (NADH-DEHYDROG-A-RXN)
   5 H+ [cytosol] + a ubiquinone [cytosol] + NADH [cytosol] <=> 4 H+ [extracellular] + NAD+ [cytosol] + an ubiquinol [cytosol]
   Genes: (c2826) or (c1382) or (c2822) or (c2827) or (c2824) or (c2825) or (c2828)

NAD salvage pathway III (to nicotinamide riboside)
1. NADH pyrophosphatase (NADPYROPHOSPHAT-RXN)
   NAD+ + H2O => AMP + β-nicotinamide D-ribonucleotide + 2 H+  (cytosol)
   Genes: c4953
2. bifunctional UDP-sugar hydrolase and 5'-nucleotidase (RXN-5841)
   β-nicotinamide D-ribonucleotide + H2O => 1-(β-D ribofuranosyl)nicotinamide + phosphate  (cytosol)
   Genes: c0600

CMP-N-acetylneuraminate biosynthesis I (eukaryotes)
1. putative N-acetylmannosamine kinase (NANK-RXN)
   N-Acetyl-D-mannosamine + ATP => H+ + N-acetyl-D-mannosamine 6-phosphate + ADP  (cytosol)
   Genes: c3976

aldoxime degradation
1. nicotinamidase/pyrazinamidase (NICOTINAMID-RXN)
   nicotinamide + H2O => ammonium + nicotinate  (cytosol)
   Genes: c2172

nitrate reduction V (assimilatory)
1. molybdenum-cofactor-assembly chaperone (NITRATE-REDUCTASE-NADPH-RXN)
   H+ + nitrate + NADPH => nitrite + NADP+ + H2O  (cytosol)
   Genes: (c1898) or (c1897) or (c1899) or (c2745) or (c1688) or (c1685) or (c1687) or (c1686) or (c1900)
2. nitrite reductase (RXN0-6377)
   nitrite + 3 NAD(P)H + 5 H+ => ammonium + 3 NAD(P)+ + 2 H2O  (cytosol)
   Genes: (c4142) or (c4141)

hydroxymethylpyrimidine salvage
1. pyridoxal-pyridoxamine kinase/hydroxymethylpyrimidine kinase (OHMETPYRKIN-RXN)
   ATP + 4-amino-2-methyl-5-pyrimidinemethanol => H+ + ADP + 4-amino-2-methyl-5-(phosphooxymethyl)pyrimidine  (cytosol)
   Genes: (c2953) or (c2630)
2. bifunctional hydroxy-methylpyrimidine kinase and hydroxy-phosphomethylpyrimidine kinase (PYRIMSYN3-RXN)
   4-amino-2-methyl-5-(phosphooxymethyl)pyrimidine + ATP => 4-amino-2-methyl-5-(diphosphooxymethyl)pyrimidine + ADP  (cytosol)
   Genes: c2630

L-ornithine degradation II (Stickland reaction)
1. ornithine carbamoyltransferase 1 (ORNCARBAMTRANSFER-RXN)
   L-ornithine + carbamoyl phosphate <=> H+ + L-citrulline + phosphate  (cytosol)
   Genes: c5353 and c5348

PWY-8187
1. ornithine carbamoyltransferase 1 (ORNCARBAMTRANSFER-RXN)
   L-ornithine + carbamoyl phosphate <=> H+ + L-citrulline + phosphate  (cytosol)
   Genes: c5353 and c5348
2. pyrroline-5-carboxylate reductase, NAD(P)-binding (PYRROLINECARBREDUCT-RXN)
   (S)-1-pyrroline-5-carboxylate + NAD(P)H + 2 H+ => L-proline + NAD(P)+  (cytosol)
   Genes: c0493

L-citrulline degradation
1. putative carbamate kinase (RXN-14196)
   carbamate + ATP <=> carbamoyl phosphate + ADP  (cytosol)
   Genes: (c3452) or (c0444) or (c0041) or (c0635) or (c0040)
2. ornithine carbamoyltransferase 1 (ORNCARBAMTRANSFER-RXN)
   L-ornithine + carbamoyl phosphate <=> H+ + L-citrulline + phosphate  (cytosol)
   Genes: c5353 and c5348

putrescine biosynthesis III
1. ornithine decarboxylase, constitutive (ORNDECARBOX-RXN)
   H+ + L-ornithine => CO2 + putrescine  (cytosol)
   Genes: c0777

superpathway of ornithine degradation
1. ornithine decarboxylase, constitutive (ORNDECARBOX-RXN)
   H+ + L-ornithine => CO2 + putrescine  (cytosol)
   Genes: c0777

methylgallate degradation
1. putative fused malic enzyme oxidoreductase; putative phosphotransacetylase (OXALODECARB-RXN)
   oxaloacetate + H+ => pyruvate + CO2  (cytosol)
   Genes: (c2988) or (c2263) or (c1912)

syringate degradation
1. putative fused malic enzyme oxidoreductase; putative phosphotransacetylase (OXALODECARB-RXN)
   oxaloacetate + H+ => pyruvate + CO2  (cytosol)
   Genes: (c2988) or (c2263) or (c1912)

protocatechuate degradation I (meta-cleavage pathway)
1. putative fused malic enzyme oxidoreductase; putative phosphotransacetylase (OXALODECARB-RXN)
   oxaloacetate + H+ => pyruvate + CO2  (cytosol)
   Genes: (c2988) or (c2263) or (c1912)

oxalate degradation II
1. putative oxalyl-CoA decarboxylase (OXALYL-COA-DECARBOXYLASE-RXN)
   H+ + oxalyl-CoA => CO2 + formyl-CoA  (cytosol)
   Genes: c2909
2. formyl-CoA transferase, NAD(P)-binding (RXN0-1382)
   formyl-CoA + oxalate <=> formate + oxalyl-CoA  (cytosol)
   Genes: c2910

chloramphenicol biosynthesis
1. aminodeoxychorismate synthase, subunit II (PABASYN-RXN)
   chorismate + L-glutamine <=> 4-amino-4-deoxychorismate + L-glutamate  (cytosol)
   Genes: (c2217) or (c4135)

phosphopantothenate biosynthesis II
1. pantothenate kinase (PANTOTHENATE-KIN-RXN)
   (R)-pantothenate + ATP => H+ + (R)-4'-phosphopantothenate + ADP  (cytosol)
   Genes: c4933

superpathway of coenzyme A biosynthesis III (mammals)
1. pantothenate kinase (PANTOTHENATE-KIN-RXN)
   (R)-pantothenate + ATP => H+ + (R)-4'-phosphopantothenate + ADP  (cytosol)
   Genes: c4933

Methanobacterium thermoautotrophicum biosynthetic metabolism
1. phosphoenolpyruvate carboxylase (PEPCARBOX-RXN)
   phosphoenolpyruvate + hydrogencarbonate => phosphate + oxaloacetate  (cytosol)
   Genes: c4915

CO2 fixation into oxaloacetate (anaplerotic)
1. phosphoenolpyruvate carboxylase (PEPCARBOX-RXN)
   phosphoenolpyruvate + hydrogencarbonate => phosphate + oxaloacetate  (cytosol)
   Genes: c4915
2. carbonic anhydrase (RXN0-5224)
   hydrogencarbonate + H+ <=> CO2 + H2O  (cytosol)
   Genes: c0155

D-sorbitol biosynthesis I
1. glucosephosphate isomerase (PGLUCISOM-RXN)
   D-glucopyranose 6-phosphate <=> β-D-fructofuranose 6-phosphate  (cytosol)
   Genes: c4991

sucrose biosynthesis III
1. glucosephosphate isomerase (PGLUCISOM-RXN)
   D-glucopyranose 6-phosphate <=> β-D-fructofuranose 6-phosphate  (cytosol)
   Genes: c4991

chitin biosynthesis
1. phosphoglucomutase (PHOSPHOGLUCMUT-RXN)
   α-D-glucopyranose 1-phosphate <=> D-glucopyranose 6-phosphate  (cytosol)
   Genes: c0775
2. glucosephosphate isomerase (PGLUCISOM-RXN)
   D-glucopyranose 6-phosphate <=> β-D-fructofuranose 6-phosphate  (cytosol)
   Genes: c4991

L-cysteine biosynthesis IX (Trichomonas vaginalis)
1. D-3-phosphoglycerate dehydrogenase (PGLYCDEHYDROG-RXN)
   3-phospho-D-glycerate + NAD+ <=> H+ + 3-phosphooxypyruvate + NADH  (cytosol)
   Genes: c3494
2. 3-phosphoserine/phosphohydroxythreonine aminotransferase (PSERTRANSAM-RXN)
   O-phospho-L-serine + 2-oxoglutarate <=> L-glutamate + 3-phosphooxypyruvate  (cytosol)
   Genes: c1045

cardiolipin biosynthesis II
1. phosphatidylglycerophosphate synthetase (PHOSPHAGLYPSYN-RXN)
   a CDP-diacylglycerol + sn-glycerol 3-phosphate => CMP + 1-(3-sn-phosphatidyl)-sn-glycerol 3-phosphate + H+  (cytosol)
   Genes: c2325
2. phosphatidylglycerophosphatase B (PGPPHOSPHA-RXN)
   1-(3-sn-phosphatidyl)-sn-glycerol 3-phosphate + H2O => an L-1-phosphatidyl-sn-glycerol + phosphate  (cytosol)
   Genes: (c1747) or (c0529)

phosphatidylglycerol biosynthesis II (non-plastidic)
1. phosphatidylglycerophosphate synthetase (PHOSPHAGLYPSYN-RXN)
   a CDP-diacylglycerol + sn-glycerol 3-phosphate => CMP + 1-(3-sn-phosphatidyl)-sn-glycerol 3-phosphate + H+  (cytosol)
   Genes: c2325
2. phosphatidylglycerophosphatase B (PGPPHOSPHA-RXN)
   1-(3-sn-phosphatidyl)-sn-glycerol 3-phosphate + H2O => an L-1-phosphatidyl-sn-glycerol + phosphate  (cytosol)
   Genes: (c1747) or (c0529)

phosphatidylglycerol biosynthesis I (plastidic)
1. phosphatidylglycerophosphate synthetase (PHOSPHAGLYPSYN-RXN)
   a CDP-diacylglycerol + sn-glycerol 3-phosphate => CMP + 1-(3-sn-phosphatidyl)-sn-glycerol 3-phosphate + H+  (cytosol)
   Genes: c2325
2. phosphatidylglycerophosphatase B (PGPPHOSPHA-RXN)
   1-(3-sn-phosphatidyl)-sn-glycerol 3-phosphate + H2O => an L-1-phosphatidyl-sn-glycerol + phosphate  (cytosol)
   Genes: (c1747) or (c0529)

cardiolipin biosynthesis III
1. phosphatidylglycerophosphate synthetase (PHOSPHAGLYPSYN-RXN)
   a CDP-diacylglycerol + sn-glycerol 3-phosphate => CMP + 1-(3-sn-phosphatidyl)-sn-glycerol 3-phosphate + H+  (cytosol)
   Genes: c2325
2. phosphatidylglycerophosphatase B (PGPPHOSPHA-RXN)
   1-(3-sn-phosphatidyl)-sn-glycerol 3-phosphate + H2O => an L-1-phosphatidyl-sn-glycerol + phosphate  (cytosol)
   Genes: (c1747) or (c0529)

sulfoacetaldehyde degradation I
1. putative fused malic enzyme oxidoreductase; putative phosphotransacetylase (PHOSACETYLTRANS-RXN)
   phosphate + acetyl-CoA <=> acetyl phosphate + coenzyme A  (cytosol)
   Genes: (c2988) or (c2983) or (c2840)

sulfolactate degradation II
1. putative fused malic enzyme oxidoreductase; putative phosphotransacetylase (PHOSACETYLTRANS-RXN)
   phosphate + acetyl-CoA <=> acetyl phosphate + coenzyme A  (cytosol)
   Genes: (c2988) or (c2983) or (c2840)

phosphatidylethanolamine biosynthesis I
1. phosphatidylserine synthase (CDP-diacylglycerol-serine O-phosphatidyltransferase) (PHOSPHASERSYN-RXN)
   a CDP-diacylglycerol + L-serine => CMP + a 3-sn-phosphatidyl-L-serine + H+  (cytosol)
   Genes: c3110
2. phosphatidylserine decarboxylase (PHOSPHASERDECARB-RXN)
   a 3-sn-phosphatidyl-L-serine + H+ => an L-1-phosphatidylethanolamine + CO2  (cytosol)
   Genes: c5247

superpathway of phospholipid biosynthesis II (plants)
1. phosphatidylserine synthase (CDP-diacylglycerol-serine O-phosphatidyltransferase) (PHOSPHASERSYN-RXN)
   a CDP-diacylglycerol + L-serine => CMP + a 3-sn-phosphatidyl-L-serine + H+  (cytosol)
   Genes: c3110

streptomycin biosynthesis
1. phosphoglucomutase (PHOSPHOGLUCMUT-RXN)
   α-D-glucopyranose 1-phosphate <=> D-glucopyranose 6-phosphate  (cytosol)
   Genes: c0775

starch degradation V
1. phosphoglucomutase (PHOSPHOGLUCMUT-RXN)
   α-D-glucopyranose 1-phosphate <=> D-glucopyranose 6-phosphate  (cytosol)
   Genes: c0775
2. 4-α-glucosyltransferase (RXN-12193)
   a maltodextrin + D-glucopyranose <=> a maltodextrin + maltose  (cytosol)
   Genes: c4193

CDP-6-deoxy-D-gulose biosynthesis
1. phosphoglucomutase (PHOSPHOGLUCMUT-RXN)
   α-D-glucopyranose 1-phosphate <=> D-glucopyranose 6-phosphate  (cytosol)
   Genes: c0775

phospholipases
1. outer membrane phospholipase A (PHOSPHOLIPASE-A1-RXN)
   a phosphatidylcholine + H2O => a 2-acyl-sn-glycero-3-phosphocholine + a fatty acid + H+  (cytosol)
   Genes: c4742

phosphatidylcholine acyl editing
1. outer membrane phospholipase A (PHOSPHOLIPASE-A1-RXN)
   a phosphatidylcholine + H2O => a 2-acyl-sn-glycero-3-phosphocholine + a fatty acid + H+  (cytosol)
   Genes: c4742
2. acyl-CoA synthetase (long-chain-fatty-acid--CoA ligase) (RXN-7904)
   a long-chain fatty acid + coenzyme A + ATP => a long-chain fatty acyl-CoA + diphosphate + AMP  (cytosol)
   Genes: c2209

L-phenylalanine biosynthesis III (cytosolic, plants)
1. fused chorismate mutase P; prephenate dehydratase (PREPHENATEDEHYDRAT-RXN)
   H+ + prephenate <=> 3-phenyl-2-oxopropanoate + H2O + CO2  (cytosol)
   Genes: c3120
2. tyrosine aminotransferase, tyrosine-repressible, PLP-dependent (RXN-15200)
   L-tyrosine + 3-phenyl-2-oxopropanoate <=> 3-(4-hydroxyphenyl)pyruvate + L-phenylalanine  (cytosol)
   Genes: c5031

3-dimethylallyl-4-hydroxybenzoate biosynthesis
1. fused chorismate mutase T; prephenate dehydrogenase (PREPHENATEDEHYDROG-RXN)
   prephenate + NAD+ => 3-(4-hydroxyphenyl)pyruvate + CO2 + NADH  (cytosol)
   Genes: c3121

beta-alanine biosynthesis II
1. propionyl-CoA synthetase (PROPIONATE--COA-LIGASE-RXN)
   coenzyme A + propanoate + ATP => propanoyl-CoA + diphosphate + AMP  (cytosol)
   Genes: c0454

(S)-propane-1,2-diol degradation
1. propionate kinase/acetate kinase C, anaerobic (PROPKIN-RXN)
   propanoate + ATP <=> propanoyl phosphate + ADP  (cytosol)
   Genes: (c2838) or (c4530)

PRPP biosynthesis
1. phosphoribosylpyrophosphate synthase (PRPPSYN-RXN)
   ATP + D-ribose 5-phosphate <=> H+ + AMP + 5-phospho-α-D-ribose 1-diphosphate  (cytosol)
   Genes: c1665

4-amino-2-methyl-5-diphosphomethylpyrimidine biosynthesis
1. bifunctional hydroxy-methylpyrimidine kinase and hydroxy-phosphomethylpyrimidine kinase (PYRIMSYN3-RXN)
   4-amino-2-methyl-5-(phosphooxymethyl)pyrimidine + ATP => 4-amino-2-methyl-5-(diphosphooxymethyl)pyrimidine + ADP  (cytosol)
   Genes: c2630

L-arginine degradation VI (arginase 2 pathway)
1. pyrroline-5-carboxylate reductase, NAD(P)-binding (PYRROLINECARBREDUCT-RXN)
   (S)-1-pyrroline-5-carboxylate + NAD(P)H + 2 H+ => L-proline + NAD(P)+  (cytosol)
   Genes: c0493

L-proline biosynthesis III
1. pyrroline-5-carboxylate reductase, NAD(P)-binding (PYRROLINECARBREDUCT-RXN)
   (S)-1-pyrroline-5-carboxylate + NAD(P)H + 2 H+ => L-proline + NAD(P)+  (cytosol)
   Genes: c0493

pyruvate fermentation to acetate V
1. pyruvate dehydrogenase, d (PYRUVDEH-RXN)
   pyruvate + coenzyme A + NAD+ => acetyl-CoA + CO2 + NADH  (cytosol)
   Genes: c0142
2. succinyl-CoA synthetase (SUCCCOASYN-RXN)
   succinate + coenzyme A + ATP <=> succinyl-CoA + ADP + phosphate  (cytosol)
   Genes: (c0806) or (c0805)

superpathway of glycolysis, pyruvate dehydrogenase, TCA, and glyoxylate bypass
1. pyruvate dehydrogenase, d (PYRUVDEH-RXN)
   pyruvate + coenzyme A + NAD+ => acetyl-CoA + CO2 + NADH  (cytosol)
   Genes: c0142

reductive monocarboxylic acid cycle
1. pyruvate formate-lyase 4/2-ketobutyrate formate-lyase (PYRUVFORMLY-RXN)
   formate + acetyl-CoA <=> pyruvate + coenzyme A  (cytosol)
   Genes: (c3103) or (c3872)

L-homomethionine biosynthesis
1. methionine aminotransferase, PLP-dependent (R15-RXN)
   L-methionine + a 2-oxo carboxylate <=> 4-(methylsulfanyl)-2-oxobutanoate + a proteinogenic amino acid  (cytosol)
   Genes: c0688

ethylene biosynthesis III (microbes)
1. methionine aminotransferase, PLP-dependent (R15-RXN)
   L-methionine + a 2-oxo carboxylate <=> 4-(methylsulfanyl)-2-oxobutanoate + a proteinogenic amino acid  (cytosol)
   Genes: c0688
2. superoxide dismutase, Cu, Zn (SUPEROX-DISMUT-RXN)
   2 superoxide + 2 H+ => hydrogen peroxide + dioxygen  (cytosol)
   Genes: (c2050) or (c4859) or (c2038)

dimethylsulfoniopropanoate biosynthesis III (algae and phytoplankton)
1. methionine aminotransferase, PLP-dependent (R15-RXN)
   L-methionine + a 2-oxo carboxylate <=> 4-(methylsulfanyl)-2-oxobutanoate + a proteinogenic amino acid  (cytosol)
   Genes: c0688

acrylonitrile degradation I
1. Acrylamidase (R311-RXN)
   acrylamide + H2O => ammonium + acrylate  (cytosol)
   Genes: (c5274) or (c0716)

hydrogen to fumarate electron transfer
1. fumarate reductase (anaerobic) (R601-RXN)
   a menaquinol + fumarate <=> a menaquinone + succinate  (cytosol)
   Genes: (c5241) or (c5242) or (c5240) or (c5239)
2. hydrogen:menaquinone oxidoreductase (RXN0-5256)
   a menaquinone [cytosol] + 2 H+ [cytosol] + H2 [extracellular] <=> a menaquinol [cytosol] + 2 H+ [extracellular]
   Genes: (c3731) or (c3732) or (c3734) or (c3733)

NADH to fumarate electron transfer
1. fumarate reductase (anaerobic) (R601-RXN)
   a menaquinol + fumarate <=> a menaquinone + succinate  (cytosol)
   Genes: (c5241) or (c5242) or (c5240) or (c5239)

glycerol-3-phosphate to fumarate electron transfer
1. fumarate reductase (anaerobic) (R601-RXN)
   a menaquinol + fumarate <=> a menaquinone + succinate  (cytosol)
   Genes: (c5241) or (c5242) or (c5240) or (c5239)
2. sn-glycerol-3-phosphate dehydrogenase, aerobic, FAD/NAD(P)-binding (RXN-15740)
   a menaquinone + sn-glycerol 3-phosphate => a menaquinol + glycerone phosphate  (cytosol)
   Genes: (c2784) or (c4203) or (c2782)

roseoflavin biosynthesis
1. bifunctional riboflavin kinase and FAD synthetase (RIBOFLAVINKIN-RXN)
   riboflavin + ATP => FMN + ADP + H+  (cytosol)
   Genes: c0029

ribose phosphorylation
1. ribokinase (RIBOKIN-RXN)
   D-ribofuranose + ATP => D-ribofuranose 5-phosphate + ADP + H+  (cytosol)
   Genes: c4680

putrescine degradation III
1. spermidine N1-acetyltransferase (RXN-0)
   acetyl-CoA + putrescine => N-acetylputrescine + coenzyme A + H+  (cytosol)
   Genes: c1974

canavanine biosynthesis
1. argininosuccinate synthetase (RXN-10)
   O-ureido-L-homoserine + L-aspartate + ATP => H+ + canavaninosuccinate + AMP + diphosphate  (cytosol)
   Genes: c3929
2. argininosuccinate lyase (RXN-22)
   canavaninosuccinate => L-canavanine + fumarate  (cytosol)
   Genes: c4919

jasmonic acid biosynthesis
1. acyl-CoA thioesterase II (RXN-10708)
   (+)-7-epi-jasmonoyl-CoA + H2O => H+ + (+)-7-epi-jasmonate + coenzyme A  (cytosol)
   Genes: (c0571) or (c0815)

L-phenylalanine degradation IV (mammalian, via side chain)
1. tyrosine aminotransferase, tyrosine-repressible, PLP-dependent (RXN-10814)
   L-phenylalanine + 2-oxoglutarate <=> 3-phenyl-2-oxopropanoate + L-glutamate  (cytosol)
   Genes: (c5031) or (c1070)

L-phenylalanine degradation III
1. tyrosine aminotransferase, tyrosine-repressible, PLP-dependent (RXN-10814)
   L-phenylalanine + 2-oxoglutarate <=> 3-phenyl-2-oxopropanoate + L-glutamate  (cytosol)
   Genes: (c5031) or (c1070)
2. fused acetaldehyde-CoA dehydrogenase; iron-dependent alcohol dehydrogenase; pyruvate-formate lyase deactivase (RXN-7700)
   2-phenylethanol + NAD+ <=> H+ + phenylacetaldehyde + NADH  (cytosol)
   Genes: (c1911) or (c0465) or (c4410)

L-phenylalanine degradation II (anaerobic)
1. tyrosine aminotransferase, tyrosine-repressible, PLP-dependent (RXN-10814)
   L-phenylalanine + 2-oxoglutarate <=> 3-phenyl-2-oxopropanoate + L-glutamate  (cytosol)
   Genes: (c5031) or (c1070)

L-phenylalanine degradation VI (Stickland reaction)
1. tyrosine aminotransferase, tyrosine-repressible, PLP-dependent (RXN-10814)
   L-phenylalanine + 2-oxoglutarate <=> 3-phenyl-2-oxopropanoate + L-glutamate  (cytosol)
   Genes: (c5031) or (c1070)

L-glutamate degradation XI (reductive Stickland reaction)
1. putative 2-hydroxyglutaryl-CoA dehydratase (hgdB-like) (RXN-1083)
   (R)-2-hydroxyglutaryl-CoA => H2O + (E)-glutaconyl-CoA  (cytosol)
   Genes: c5418

D-myo-inositol (1,4,5)-trisphosphate degradation
1. inositol monophosphatase (RXN-10952)
   1D-myo-inositol 4-monophosphate + H2O => myo-inositol + phosphate  (cytosol)
   Genes: (c3059) or (c1137)

benzoate biosynthesis I (CoA-dependent, beta-oxidative)
1. carboxylesterase of pimeloyl-CoA synthesis (RXN-11272)
   benzylbenzoate + H2O <=> H+ + benzoate + benzyl alcohol  (cytosol)
   Genes: c4189

salicortin biosynthesis
1. carboxylesterase of pimeloyl-CoA synthesis (RXN-11272)
   benzylbenzoate + H2O <=> H+ + benzoate + benzyl alcohol  (cytosol)
   Genes: c4189

8-oxo-(d)GTP detoxification I
1. nucleoside triphosphate pyrophosphohydrolase, marked preference for dGTP (RXN-11396)
   8-oxo-dGTP + H2O => H+ + 8-oxo-dGMP + diphosphate  (cytosol)
   Genes: c0117
2. nucleoside triphosphate pyrophosphohydrolase, marked preference for dGTP (RXN-11397)
   8-oxo-GTP + H2O => H+ + 8-oxo-GMP + diphosphate  (cytosol)
   Genes: c0117

8-amino-7-oxononanoate biosynthesis IV
1. Putative 8-amino-7-oxononanoate synthase (RXN-11484)
   a pimeloyl-[acp] + L-alanine + H+ => (8S)-8-amino-7-oxononanoate + CO2 + a soluble [acyl-carrier protein]  (cytosol)
   Genes: (c0856) or (c3715)

8-amino-7-oxononanoate biosynthesis II
1. Putative 8-amino-7-oxononanoate synthase (RXN-11484)
   a pimeloyl-[acp] + L-alanine + H+ => (8S)-8-amino-7-oxononanoate + CO2 + a soluble [acyl-carrier protein]  (cytosol)
   Genes: (c0856) or (c3715)

pyruvate to cytochrome bd oxidase electron transfer
1. pyruvate dehydrogenase (pyruvate oxidase), thiamin-dependent, FAD-binding (RXN-11496)
   pyruvate + H2O + a ubiquinone => CO2 + an ubiquinol + acetate  (cytosol)
   Genes: c1004
2. cytochrome bd-II oxidase (RXN0-5266)
   2 an ubiquinol [cytosol] + dioxygen [cytosol] + 4 H+ [cytosol] => 2 a ubiquinone [cytosol] + 4 H+ [extracellular] + 2 H2O [cytosol]
   Genes: (c1120) or (c0812) or (c3987) or (c1119) or (c0811)

pyruvate to cytochrome bo oxidase electron transfer
1. pyruvate dehydrogenase (pyruvate oxidase), thiamin-dependent, FAD-binding (RXN-11496)
   pyruvate + H2O + a ubiquinone => CO2 + an ubiquinol + acetate  (cytosol)
   Genes: c1004

(R)-cysteate degradation
1. aspartate aminotransferase, PLP-dependent (RXN-11737)
   L-cysteate + 2-oxoglutarate <=> 3-sulfopyruvate + L-glutamate  (cytosol)
   Genes: c1070

coenzyme M biosynthesis II
1. aspartate aminotransferase, PLP-dependent (RXN-11737)
   L-cysteate + 2-oxoglutarate <=> 3-sulfopyruvate + L-glutamate  (cytosol)
   Genes: c1070

sulfolactate degradation III
1. aspartate aminotransferase, PLP-dependent (RXN-11737)
   L-cysteate + 2-oxoglutarate <=> 3-sulfopyruvate + L-glutamate  (cytosol)
   Genes: c1070

acetan biosynthesis
1. putative UDP-sugar lipid carrier transferase (RXN-11791)
   UDP-α-D-glucose + di-trans,octa-cis-undecaprenyl phosphate => UMP + α-D-Glc-PP-Und  (cytosol)
   Genes: c2572

colanic acid (Escherichia coli K12) biosynthesis
1. putative UDP-sugar lipid carrier transferase (RXN-11791)
   UDP-α-D-glucose + di-trans,octa-cis-undecaprenyl phosphate => UMP + α-D-Glc-PP-Und  (cytosol)
   Genes: c2572
2. putative glycose-acyl transferase (RXN0-7342)
   acetyl-CoA + α-L-Fuc-(1->3)-α-D-Glc-PP-Und => 2/3-O-Ac-α-L-Fuc-(1→3)-α-D-Glc-PP-Und + coenzyme A  (cytosol)
   Genes: c2580

xanthan biosynthesis
1. putative UDP-sugar lipid carrier transferase (RXN-11791)
   UDP-α-D-glucose + di-trans,octa-cis-undecaprenyl phosphate => UMP + α-D-Glc-PP-Und  (cytosol)
   Genes: c2572

hydrogen production V
1. hydrogenase (RXN-12275)
   a reduced hydrogenase 3 + H+ => H2 + an oxidized hydrogenase 3  (cytosol)
   Genes: (c3284) or (c3282) or (c3280) or (c3279) or (c3283) or (c3281)

tRNA methylation (yeast)
1. tRNA (Guanosine-2'-O-)-methyltransferase (RXN-12374)
   S-adenosyl-L-methionine + a guanine10 in tRNA => an N2-methylguanine10 in tRNA + S-adenosyl-L-homocysteine + H+  (cytosol)
   Genes: c4476
2. tRNA (guanine-1-)-methyltransferase (RXN-14517)
   S-adenosyl-L-methionine + guanine37 in tRNAPhe => an N1-methylguanine37 in tRNAPhe + S-adenosyl-L-homocysteine + H+  (cytosol)
   Genes: c3128

starch degradation II
1. 4-alpha-glucanotransferase (amylomaltase) (RXN-12391)
   a glucan + maltotriose <=> a glucan + D-glucopyranose  (cytosol)
   Genes: c4193

two-component alkanesulfonate monooxygenase
1. sulfite reductase, alpha subunit, flavoprotein (RXN-12444)
   FMN + NADPH + 2 H+ => FMNH2 + NADP+  (cytosol)
   Genes: (c3323) or (c1080) or (c4791)
2. alkanesulfonate monooxygenase, FMNH(2)-dependent (RXN0-280)
   an alkylsulfonate + FMNH2 + dioxygen => an aldehyde + sulfite + H2O + FMN + 2 H+  (cytosol)
   Genes: c1078

thiamine diphosphate biosynthesis III (Staphylococcus)
1. thiamin phosphate synthase (thiamin phosphate pyrophosphorylase) (RXN-12610)
   2-(2-carboxy-4-methylthiazol-5-yl)ethyl phosphate + 4-amino-2-methyl-5-(diphosphooxymethyl)pyrimidine + 2 H+ => thiamine phosphate + CO2 + diphosphate  (cytosol)
   Genes: c4950